SRR9206445.asm1 (Gibbons-Lab/2021_microbiome_course_data): Nucleotides
Organism: an organism or community that the file does not name
7 reactions and 7 genes.
The model file names no subsystems; reactions are grouped by the subsystem or pathway that their identifiers have in BiGG, VMH, KEGG or MetaCyc, so a group may be only a fragment of its pathway.

- DAMP + DATP <-> 2 DADP in the cytosol. Adenylate kinase (d form), encoded by k141_138_13.
- H2O + 3'-Phosphoadenylyl sulfate -> Adenosine 5'-phosphosulfate + Phosphate in the cytosol. 3'-Phospho-5'-adenylyl sulfate 3'-phosphohydrolase (EC 3.1.3.7), encoded by k141_80_13.
- CMP + CTP <-> 2 CDP in the cytosol. Adenylate kinase, encoded by k141_138_13.
- CTP + DCMP <-> CDP + DCDP in the cytosol. Adenylate kinase, encoded by k141_138_13.
- DUDP + H2O -> DUMP + H+ + Phosphate in the cytosol. Nucleoside-diphosphatase (dUDP) (EC 3.6.1.23), encoded by k141_34_52.
- ATP + DIDP; 2'-deoxyinosine-5'-diphosphate(3-) <-> ADP + DITP(4-) in the cytosol. Nucleoside-diphosphate kinase (ATP dIDP) (EC 2.7.4.6), encoded by k141_138_13 or k141_9_37.
- ATP + H+ + Sulfate -> Adenosine 5'-phosphosulfate + Diphosphate in the cytosol. Sulfate adenylyltransferase (EC 2.7.7.4), encoded by k141_80_15 or (k141_80_16 and k141_80_17).